# Metabolic pathways - Subtercola sp. PAMC28395 (part 3 of 6)
KEGG pathway subt01100
Organism: Subtercola sp. PAMC28395 (Prokaryotes > Bacteria > Actinomycetota > Subtercola)
Genes are placed on KEGG's reference pathway by orthology. The organism may not use every step.

[Reductive citrate cycle (Arnon-Buchanan cycle) (module M00173, partly present)]
  Alternative to steps 2-3: Pyruvate <=> Oxaloacetate. ATP + Pyruvate + HCO3- <=> ADP + Orthophosphate + Oxaloacetate (R00344, EC 6.4.1.1). Catalysed by pyruvate carboxylase: KPL76_10430.
Step 4: Oxaloacetate <=> (S)-Malate. Reaction R00342. No gene is listed for this step.
Step 5: (S)-Malate <=> Fumarate. Reaction R01082 (KPL76_13780), as in step 9 of module M00009.
Step 6: Fumarate <=> Succinate. Reaction R02164 (KPL76_06455, KPL76_06450, sdhC, KPL76_06460), as in step 8 of module M00009.
Step 7: Succinate <=> Succinyl-CoA. Reaction R00405 (sucD, sucC), as in step 7 of module M00009.
Step 8: Succinyl-CoA <=> 2-Oxoglutarate. Reaction R01197. No gene is listed for this step.
Step 9: 2-Oxoglutarate <=> Isocitrate. Reaction R00267 (KPL76_00545), as in step 3 of module M00009.
Step 10: Isocitrate <=> cis-Aconitate. Reaction R01900 (acnA), as in step 2 of module M00009.
Step 11: cis-Aconitate <=> Citrate. Reaction R01325 (acnA), as in step 2 of module M00009.
Step 12: Citrate <=> (3S)-Citryl-CoA. Reaction R01322. No gene is listed for this step.
Step 13: (3S)-Citryl-CoA <=> Oxaloacetate + Acetyl-CoA. Reaction R00354. No gene is listed for this step.

[Methionine biosynthesis, aspartate => homoserine => methionine (module M00017, partly present)]
Step 1: L-Aspartate <=> 4-Phospho-L-aspartate. Reaction R00480 (KPL76_05695), as in step 1 of module M00016.
Step 2: 4-Phospho-L-aspartate <=> L-Aspartate 4-semialdehyde. Reaction R02291 (KPL76_05705), as in step 2 of module M00016.
Step 3: L-Aspartate 4-semialdehyde <=> L-Homoserine. Reaction R01773 (KPL76_12775), as in step 3 of module M00018. Alternatively: Reaction R01775 (KPL76_12775), as in step 3 of module M00018.
Step 4: L-Homoserine <=> O-Succinyl-L-homoserine. Succinyl-CoA + L-Homoserine <=> CoA + O-Succinyl-L-homoserine (R01777, EC 2.3.1.46). Catalysed by homoserine O-acetyltransferase/O-succinyltransferase: KPL76_13015.
Step 5: O-Succinyl-L-homoserine <=> L-Cystathionine. O-Succinyl-L-homoserine + L-Cysteine <=> L-Cystathionine + Succinate (R03260, EC 2.5.1.48). Catalysed by cystathionine gamma-synthase: KPL76_02305.
Step 6: From the product of step 3: L-Homoserine <=> O-Phospho-L-homoserine. Reaction R01771 (KPL76_12765), as in step 4 of module M00018.
Step 7: O-Phospho-L-homoserine <=> L-Cystathionine. Reaction R13363. No gene is listed for this step.
Step 8: L-Cystathionine <=> L-Homocysteine. Reaction R01286. No gene is listed for this step.
Step 9: L-Homocysteine <=> L-Methionine. 5-Methyltetrahydropteroyltri-L-glutamate + L-Homocysteine <=> Tetrahydropteroyltri-L-glutamate + L-Methionine (R04405, EC 2.1.1.14). Catalysed by 5-methyltetrahydropteroyltriglutamate--homocysteine methyltransferase: KPL76_08395.

[Heme biosynthesis, bacteria, glutamyl-tRNA => coproporphyrin III => heme (module M00926, partly present)]
Step 1: L-Glutamyl-tRNA(Glu) <=> (S)-4-Amino-5-oxopentanoate. Reaction R04109 (KPL76_04785), as in step 2 of module M00121.
Step 2: (S)-4-Amino-5-oxopentanoate <=> 5-Aminolevulinate. Reaction R02272 (KPL76_04155, KPL76_04840), as in step 3 of module M00121.
Step 3: 5-Aminolevulinate <=> Porphobilinogen. Reaction R00036 (hemB), as in step 4 of module M00121.
Step 4: Porphobilinogen <=> Hydroxymethylbilane. Reaction R00084 (hemC), as in step 5 of module M00121.
Step 5: Hydroxymethylbilane <=> Uroporphyrinogen III. Reaction R03165 (KPL76_04830), as in step 6 of module M00121.
Step 6: Uroporphyrinogen III <=> Coproporphyrinogen III. Reaction R03197 (hemE), as in step 7 of module M00121.
Step 7: Coproporphyrinogen III <=> Coproporphyrin III. Coproporphyrinogen III + 3 Oxygen <=> Coproporphyrin III + 3 Hydrogen peroxide (R04178, EC 1.3.3.15). Catalysed by protoporphyrinogen/coproporphyrinogen III oxidase: KPL76_04795.
Step 8: Coproporphyrin III <=> Fe-coproporphyrin III. Fe-coproporphyrin III + 2 H+ <=> Coproporphyrin III + Fe2+ (R11329, EC 4.99.1.9). Catalysed by protoporphyrin/coproporphyrin ferrochelatase: KPL76_04820.
Step 9: Fe-coproporphyrin III <=> Heme. Reaction R11522. No gene is listed for this step.

[Methionine salvage pathway (module M00034, partly present)]
Step 1: L-Methionine <=> S-Adenosyl-L-methionine. Reaction R00177 (metK), as in step 1 of module M00035.
Step 2: S-Adenosyl-L-methionine <=> S-Adenosylmethioninamine. Reaction R00178. No gene is listed for this step.
Step 3: S-Adenosylmethioninamine <=> 5'-Methylthioadenosine. Reaction R01920. No gene is listed for this step.
Step 4: 5'-Methylthioadenosine <=> 5-Methylthio-D-ribose. 5'-Methylthioadenosine + H2O <=> Adenine + 5-Methylthio-D-ribose (R01401, EC 3.2.2.9). Catalysed by adenosylhomocysteine nucleosidase: KPL76_03710.
Step 5: 5-Methylthio-D-ribose <=> S-Methyl-5-thio-D-ribose 1-phosphate. ATP + 5-Methylthio-D-ribose <=> ADP + S-Methyl-5-thio-D-ribose 1-phosphate (R04143, EC 2.7.1.100). Catalysed by 5-methylthioribose kinase: mtnK (KPL76_00815), KPL76_00830.
Step 6: S-Methyl-5-thio-D-ribose 1-phosphate <=> S-Methyl-5-thio-D-ribulose 1-phosphate (R04420, EC 5.3.1.23). Catalysed by methylthioribose-1-phosphate isomerase: KPL76_00835.
Step 7: S-Methyl-5-thio-D-ribulose 1-phosphate <=> 2,3-Diketo-5-methylthiopentyl-1-phosphate. S-Methyl-5-thio-D-ribulose 1-phosphate <=> 2,3-Diketo-5-methylthiopentyl-1-phosphate + H2O (R07392, EC 4.2.1.109). Catalysed by methylthioribulose-1-phosphate dehydratase: mtnB (KPL76_00820).
Step 8: 2,3-Diketo-5-methylthiopentyl-1-phosphate <=> 2-Hydroxy-3-keto-5-methylthiopentenyl-1-phosphate. Reaction R07393. No gene is listed for this step.
Step 9: 2-Hydroxy-3-keto-5-methylthiopentenyl-1-phosphate <=> 1,2-Dihydroxy-5-(methylthio)pent-1-en-3-one. Reaction R07394. No gene is listed for this step.
  Alternative to steps 8-9: 2,3-Diketo-5-methylthiopentyl-1-phosphate <=> 1,2-Dihydroxy-5-(methylthio)pent-1-en-3-one. 2,3-Diketo-5-methylthiopentyl-1-phosphate + H2O <=> 1,2-Dihydroxy-5-(methylthio)pent-1-en-3-one + Orthophosphate (R07395, EC 3.1.3.77). Catalysed by enolase-phosphatase E1: mtnC (KPL76_00825).
Step 10: 1,2-Dihydroxy-5-(methylthio)pent-1-en-3-one <=> 4-Methylthio-2-oxobutanoic acid. 1,2-Dihydroxy-5-(methylthio)pent-1-en-3-one + Oxygen <=> 4-Methylthio-2-oxobutanoic acid + Formate (R07364, EC 1.13.11.54). Catalysed by 1,2-dihydroxy-3-keto-5-methylthiopentene dioxygenase: KPL76_00795.
Step 11: 4-Methylthio-2-oxobutanoic acid => L-Methionine. Reaction R07396 or R12507. No gene is listed for this step.

[Menaquinone biosynthesis, chorismate (+ polyprenyl-PP) => menaquinol (module M00116, partly present)]
Step 1: Chorismate <=> Isochorismate (R01717, EC 5.4.4.2). Catalysed by menaquinone-specific isochorismate synthase: KPL76_02645.
Step 2: Isochorismate <=> 2-Succinyl-5-enolpyruvyl-6-hydroxy-3-cyclohexene-1-carboxylate. Isochorismate + 2-Oxoglutarate <=> 2-Succinyl-5-enolpyruvyl-6-hydroxy-3-cyclohexene-1-carboxylate + CO2 (R08165, EC 2.2.1.9). Catalysed by 2-succinyl-5-enolpyruvyl-6-hydroxy-3-cyclohexene-1-carboxylate synthase: menD (KPL76_02650).
Step 3: 2-Succinyl-5-enolpyruvyl-6-hydroxy-3-cyclohexene-1-carboxylate <=> (1R,6R)-6-Hydroxy-2-succinylcyclohexa-2,4-diene-1-carboxylate. Reaction R08166. No gene is listed for this step.
Step 4: (1R,6R)-6-Hydroxy-2-succinylcyclohexa-2,4-diene-1-carboxylate <=> 2-Succinylbenzoate. 2-Succinylbenzoate + H2O <=> (1R,6R)-6-Hydroxy-2-succinylcyclohexa-2,4-diene-1-carboxylate (R04031, EC 4.2.1.113). Catalysed by o-succinylbenzoate synthase: KPL76_02680.
Step 5: 2-Succinylbenzoate <=> 2-Succinylbenzoyl-CoA. ATP + 2-Succinylbenzoate + CoA <=> AMP + Diphosphate + 2-Succinylbenzoyl-CoA (R04030, EC 6.2.1.26). Catalysed by o-succinylbenzoate---CoA ligase: KPL76_02670.
Step 6: 2-Succinylbenzoyl-CoA <=> 1,4-Dihydroxy-2-naphthoyl-CoA. 2-Succinylbenzoyl-CoA <=> 1,4-Dihydroxy-2-naphthoyl-CoA + H2O (R07263, EC 4.1.3.36). Catalysed by naphthoate synthase: KPL76_02675.
Step 7: 1,4-Dihydroxy-2-naphthoyl-CoA <=> 1,4-Dihydroxy-2-naphthoate. Reaction R07262. No gene is listed for this step.
Step 8: 1,4-Dihydroxy-2-naphthoate + all-trans-Polyprenyl diphosphate <=> Demethylmenaquinol. all-trans-Polyprenyl diphosphate + 1,4-Dihydroxy-2-naphthoate <=> Demethylmenaquinol + Diphosphate + CO2 (R10757, EC 2.5.1.74). Catalysed by 1,4-dihydroxy-2-naphthoate polyprenyltransferase: KPL76_02665.
Step 9: Demethylmenaquinol <=> Menaquinol. Demethylmenaquinol + S-Adenosyl-L-methionine <=> Menaquinol + S-Adenosyl-L-homocysteine (R09736, EC 2.1.1.163). Catalysed by demethylmenaquinone methyltransferase / 2-methoxy-6-polyprenyl-1,4-benzoquinol methylase: ubiE (KPL76_02640).

[Shikimate pathway, phosphoenolpyruvate + erythrose-4P => chorismate (module M00022, partly present)]
Step 1: Phosphoenolpyruvate + D-Erythrose 4-phosphate <=> 2-Dehydro-3-deoxy-D-arabino-heptonate 7-phosphate. Phosphoenolpyruvate + D-Erythrose 4-phosphate + H2O <=> 2-Dehydro-3-deoxy-D-arabino-heptonate 7-phosphate + Orthophosphate (R01826, EC 2.5.1.54). Catalysed by 3-deoxy-7-phosphoheptulonate synthase: KPL76_10455.
Step 2: 2-Dehydro-3-deoxy-D-arabino-heptonate 7-phosphate <=> 3-Dehydroquinate. 2-Dehydro-3-deoxy-D-arabino-heptonate 7-phosphate <=> 3-Dehydroquinate + Orthophosphate (R03083, EC 4.2.3.4). Catalysed by 3-dehydroquinate synthase: aroB (KPL76_11505).
Step 3: 3-Dehydroquinate <=> 3-Dehydroshikimate. 3-Dehydroquinate <=> 3-Dehydroshikimate + H2O (R03084, EC 4.2.1.10). Catalysed by 3-dehydroquinate dehydratase II: aroQ (KPL76_02495).
Step 4: 3-Dehydroshikimate <=> Shikimate. Reaction R02413. No gene is listed for this step.
Step 5: Shikimate <=> Shikimate 3-phosphate. ATP + Shikimate <=> ADP + Shikimate 3-phosphate (R02412, EC 2.7.1.71). Catalysed by shikimate kinase: KPL76_11510.
Step 6: Shikimate 3-phosphate <=> 5-O-(1-Carboxyvinyl)-3-phosphoshikimate. Phosphoenolpyruvate + Shikimate 3-phosphate <=> Orthophosphate + 5-O-(1-Carboxyvinyl)-3-phosphoshikimate (R03460, EC 2.5.1.19). Catalysed by 3-phosphoshikimate 1-carboxyvinyltransferase: aroA (KPL76_13095).
Step 7: 5-O-(1-Carboxyvinyl)-3-phosphoshikimate <=> Chorismate. 5-O-(1-Carboxyvinyl)-3-phosphoshikimate <=> Chorismate + Orthophosphate (R01714, EC 4.2.3.5). Catalysed by chorismate synthase: aroC (KPL76_11515).

[Tryptophan biosynthesis, chorismate => tryptophan (module M00023, partly present)]
Step 1: Chorismate <=> Anthranilate. Chorismate + Ammonia <=> Anthranilate + Pyruvate + H2O (R00985, EC 4.1.3.27). Catalysed by anthranilate synthase component I: KPL76_11395. Alternatively: Chorismate + L-Glutamine <=> Anthranilate + Pyruvate + L-Glutamate (R00986, EC 4.1.3.27). Catalysed by anthranilate synthase component I: KPL76_11395.
Step 2: Anthranilate <=> N-(5-Phospho-D-ribosyl)anthranilate. N-(5-Phospho-D-ribosyl)anthranilate + Diphosphate <=> Anthranilate + 5-Phospho-alpha-D-ribose 1-diphosphate (R01073, EC 2.4.2.18). Catalysed by anthranilate phosphoribosyltransferase: trpD (KPL76_10655).
Step 3: N-(5-Phospho-D-ribosyl)anthranilate <=> 1-(2-Carboxyphenylamino)-1-deoxy-D-ribulose 5-phosphate (R03509, EC 5.3.1.24). Catalysed by phosphoribosyl isomerase A: priA.
Step 4: 1-(2-Carboxyphenylamino)-1-deoxy-D-ribulose 5-phosphate <=> Indoleglycerol phosphate. 1-(2-Carboxyphenylamino)-1-deoxy-D-ribulose 5-phosphate <=> Indoleglycerol phosphate + CO2 + H2O (R03508, EC 4.1.1.48). Catalysed by indole-3-glycerol phosphate synthase: trpC (KPL76_11380).
Step 5: Indoleglycerol phosphate <=> L-Tryptophan. L-Serine + Indoleglycerol phosphate <=> L-Tryptophan + D-Glyceraldehyde 3-phosphate + H2O (R02722, EC 4.2.1.20). Catalysed by tryptophan synthase alpha chain: trpA (KPL76_11370); tryptophan synthase beta chain: trpB (KPL76_11375).

[De novo pyrimidine biosynthesis, glutamine (+ PRPP) => UMP (module M00051, partly present)]
Step 1: L-Glutamine <=> Carbamoyl phosphate. Reaction R00575 (carB, carA), as in step 2 of module M00978.
Step 2: Carbamoyl phosphate <=> N-Carbamoyl-L-aspartate. Carbamoyl phosphate + L-Aspartate <=> Orthophosphate + N-Carbamoyl-L-aspartate (R01397, EC 2.1.3.2). Catalysed by aspartate carbamoyltransferase catalytic subunit: KPL76_11485.
Step 3: N-Carbamoyl-L-aspartate <=> (S)-Dihydroorotate. (S)-Dihydroorotate + H2O <=> N-Carbamoyl-L-aspartate (R01993, EC 3.5.2.3). Catalysed by dihydroorotase: KPL76_11480.
Step 4: (S)-Dihydroorotate <=> Orotate. (S)-Dihydroorotate + Quinone <=> Orotate + Hydroquinone (R01868, EC 1.3.5.2). Catalysed by dihydroorotate dehydrogenase: KPL76_10590.
Step 5: Orotate + 5-Phospho-alpha-D-ribose 1-diphosphate <=> Orotidine 5'-phosphate. Orotidine 5'-phosphate + Diphosphate <=> Orotate + 5-Phospho-alpha-D-ribose 1-diphosphate (R01870, EC 2.4.2.10). Catalysed by orotate phosphoribosyltransferase: KPL76_05160.
Step 6: Orotidine 5'-phosphate <=> UMP. Orotidine 5'-phosphate <=> UMP + CO2 (R00965, EC 4.1.1.23). Catalysed by orotidine-5'-phosphate decarboxylase: pyrF (KPL76_11460).

[Glyoxylate cycle (module M00012, partly present)]
Step 1: Acetyl-CoA + Oxaloacetate <=> Citrate. Reaction R00351 (KPL76_13545, KPL76_03330), as in step 1 of module M00009.
Step 2: Citrate <=> cis-Aconitate. Reaction R01325 (acnA), as in step 2 of module M00009.
Step 3: cis-Aconitate <=> Isocitrate. Reaction R01900 (acnA), as in step 2 of module M00009.
Step 4: Isocitrate <=> Glyoxylate. Isocitrate <=> Succinate + Glyoxylate (R00479, EC 4.1.3.1). Catalysed by isocitrate/methylisocitrate lyase: KPL76_13695.
Step 5: Acetyl-CoA + Glyoxylate <=> (S)-Malate. (S)-Malate + CoA <=> Acetyl-CoA + H2O + Glyoxylate (R00472, EC 2.3.3.9). Catalysed by malate synthase: KPL76_04905.
Step 6: (S)-Malate <=> Oxaloacetate. Reaction R00342. No gene is listed for this step.

[Pantothenate biosynthesis, valine/L-aspartate => pantothenate (module M00119, partly present)]
Step 1: L-Valine <=> 3-Methyl-2-oxobutanoic acid. Reaction R01214 (KPL76_07050), as in step 5 of module M00019.
Step 2: 3-Methyl-2-oxobutanoic acid <=> 2-Dehydropantoate. 5,10-Methylenetetrahydrofolate + 3-Methyl-2-oxobutanoic acid + H2O <=> Tetrahydrofolate + 2-Dehydropantoate (R01226, EC 2.1.2.11). Catalysed by 3-methyl-2-oxobutanoate hydroxymethyltransferase: panB (KPL76_12005).
Step 3: 2-Dehydropantoate <=> (R)-Pantoate. (R)-Pantoate + NADP+ <=> 2-Dehydropantoate + NADPH + H+ (R02472, EC 1.1.1.169). Catalysed by 2-dehydropantoate 2-reductase: KPL76_03870, KPL76_05550, KPL76_12505.
Step 4: New starting compound: L-Aspartate <=> beta-Alanine. L-Aspartate <=> beta-Alanine + CO2 (R00489, EC 4.1.1.15). Catalysed by glutamate decarboxylase: KPL76_02135, KPL76_03570.
Step 5: (R)-Pantoate + beta-Alanine <=> Pantothenate. ATP + (R)-Pantoate + beta-Alanine <=> AMP + Diphosphate + Pantothenate (R02473, EC 6.3.2.1). Catalysed by pantoate--beta-alanine ligase: panC (KPL76_01805).

[Trehalose biosynthesis, D-glucose-1P => trehalose (module M00565, partly present)]
Step 1: D-Glucose 1-phosphate <=> ADP-glucose. ATP + D-Glucose 1-phosphate <=> Diphosphate + ADP-glucose (R00948, EC 2.7.7.27). Catalysed by glucose-1-phosphate adenylyltransferase: KPL76_11040.
Step 2: ADP-glucose <=> Amylose. Reaction R02421. No gene is listed for this step.
Step 3: Amylose <=> Starch (R02110, EC 2.4.1.18). Catalysed by 1,4-alpha-glucan branching enzyme: glgB (KPL76_08650).
Step 4: Starch <=> Maltodextrin. Starch + n H2O <=> (n+1) Maltodextrin (R11261, EC 3.2.1.68). Catalysed by isoamylase: glgX (KPL76_08840), glgX (KPL76_10700).
Step 5: Maltodextrin <=> 1-alpha-D-[(1->4)-alpha-D-Glucosyl](n-1)-alpha-D-glucopyranoside (R01824, EC 5.4.99.15). Catalysed by (1->4)-alpha-D-glucan 1-alpha-D-glucosylmutase: treY (KPL76_08835).
Step 6: 1-alpha-D-[(1->4)-alpha-D-Glucosyl](n-1)-alpha-D-glucopyranoside <=> alpha,alpha-Trehalose. 1-alpha-D-[(1->4)-alpha-D-Glucosyl](n-1)-alpha-D-glucopyranoside + H2O <=> alpha,alpha-Trehalose + Maltodextrin (R11256, EC 3.2.1.141). Catalysed by maltooligosyltrehalose trehalohydrolase: treZ (KPL76_08830).

[Pyrimidine degradation, uracil => beta-alanine, thymine => 3-aminoisobutanoate (module M00046, partly present)]
Step 1: Uracil <=> 5,6-Dihydrouracil. Reaction R00978 or R00977. No gene is listed for this step.
Step 2: 5,6-Dihydrouracil <=> 3-Ureidopropionate. 5,6-Dihydrouracil + H2O <=> 3-Ureidopropionate (R02269, EC 3.5.2.2). Catalysed by dihydropyrimidinase: hydA (KPL76_08100).
Step 3: 3-Ureidopropionate <=> beta-Alanine. 3-Ureidopropionate + H2O <=> beta-Alanine + CO2 + Ammonia (R00905, EC 3.5.1.6). Catalysed by beta-ureidopropionase: KPL76_08095.
Step 4: New starting compound: Thymine <=> (R)-5,6-Dihydrothymine. Reaction R01415 or R11026. No gene is listed for this step.
Step 5: (R)-5,6-Dihydrothymine <=> (R)-3-Ureidoisobutyrate. (R)-5,6-Dihydrothymine + H2O <=> (R)-3-Ureidoisobutyrate (R03055, EC 3.5.2.2). Catalysed by dihydropyrimidinase: hydA.
Step 6: (R)-3-Ureidoisobutyrate <=> (R)-3-Amino-2-methylpropanoate. (R)-3-Ureidoisobutyrate + H2O <=> (R)-3-Amino-2-methylpropanoate + CO2 + Ammonia (R04666, EC 3.5.1.6). Catalysed by beta-ureidopropionase: KPL76_08095.

[F420 biosynthesis, archaea (module M00378, partly present)]
Step 1: 5-Amino-6-(1-D-ribitylamino)uracil <=> 5-Amino-5-(4-hydroxybenzyl)-6-(D-ribitylimino)-5,6-dihydrouracil. Reaction R12161. No gene is listed for this step.
Step 2: 5-Amino-5-(4-hydroxybenzyl)-6-(D-ribitylimino)-5,6-dihydrouracil <=> 7,8-Didemethyl-8-hydroxy-5-deazariboflavin. Reaction R12162. No gene is listed for this step.
Step 3: New starting compound: (2S)-2-Phospholactate <=> (2S)-Lactyl-2-diphospho-5'-guanosine. (2S)-2-Phospholactate + GTP <=> (2S)-Lactyl-2-diphospho-5'-guanosine + Diphosphate (R09397, EC 2.7.7.68). Catalysed by 2-phospho-L-lactate/phosphoenolpyruvate guanylyltransferase: cofC (KPL76_08055).
Step 4: (2S)-Lactyl-2-diphospho-5'-guanosine + 7,8-Didemethyl-8-hydroxy-5-deazariboflavin <=> Coenzyme F420-0. 7,8-Didemethyl-8-hydroxy-5-deazariboflavin + (2S)-Lactyl-2-diphospho-5'-guanosine <=> Coenzyme F420-0 + GMP (R09398, EC 2.7.8.28). Catalysed by LPPG:FO 2-phospho-L-lactate transferase: KPL76_08075.
Step 5: Coenzyme F420-0 <=> Coenzyme F420-1. Coenzyme F420-0 + GTP + L-Glutamate <=> Coenzyme F420-1 + GDP + Orthophosphate (R09399, EC 6.3.2.31). Catalysed by dehydro coenzyme F420 reductase / coenzyme F420-0:L-glutamate ligase / coenzyme F420-1:gamma-L-glutamate ligase: KPL76_08050.
Step 6: Coenzyme F420-1 <=> Coenzyme F420. Coenzyme F420-1 + GTP + L-Glutamate <=> Coenzyme F420 + GDP + Orthophosphate (R09400, EC 6.3.2.34). Catalysed by dehydro coenzyme F420 reductase / coenzyme F420-0:L-glutamate ligase / coenzyme F420-1:gamma-L-glutamate ligase: KPL76_08050.

[Purine degradation, xanthine => urea (module M00546, partly present)]
Step 1: Xanthine <=> Urate. Reaction R02103 or R02107. No gene is listed for this step.
Step 2: Urate <=> 5-Hydroxyisourate. Urate + Oxygen + H2O <=> 5-Hydroxyisourate + Hydrogen peroxide (R02106, EC 1.7.3.3). Catalysed by urate oxidase: pucL (KPL76_08265).
Step 3: 5-Hydroxyisourate <=> 5-Hydroxy-2-oxo-4-ureido-2,5-dihydro-1H-imidazole-5-carboxylate. 5-Hydroxyisourate + H2O <=> 5-Hydroxy-2-oxo-4-ureido-2,5-dihydro-1H-imidazole-5-carboxylate (R06601, EC 3.5.2.17). Catalysed by 5-hydroxyisourate hydrolase: uraH (KPL76_08240).
Step 4: 5-Hydroxy-2-oxo-4-ureido-2,5-dihydro-1H-imidazole-5-carboxylate <=> (S)-Allantoin. 5-Hydroxy-2-oxo-4-ureido-2,5-dihydro-1H-imidazole-5-carboxylate <=> (S)-Allantoin + CO2 (R06604, EC 4.1.1.97). Catalysed by 2-oxo-4-hydroxy-4-carboxy-5-ureidoimidazoline decarboxylase: uraD (KPL76_08235).
Step 5: (S)-Allantoin <=> Allantoate. (S)-Allantoin + H2O <=> Allantoate (R02425, EC 3.5.2.5). Catalysed by allantoinase: allB (KPL76_08270).
Step 6: Allantoate <=> Urea. Reaction R02422. No gene is listed for this step.

[Fatty acid biosynthesis, initiation (module M00082, partly present)]
Step 1: Acetyl-CoA <=> Malonyl-CoA. ATP + Acetyl-CoA + HCO3- <=> ADP + Orthophosphate + Malonyl-CoA (R00742, EC 6.4.1.2). Catalysed by acetyl-CoA/propionyl-CoA/long-chain acyl-CoA carboxylase, biotin carboxylase, biotin carboxyl carrier protein: KPL76_06565.
Step 2: Malonyl-CoA <=> Malonyl-[acyl-carrier protein]. Malonyl-CoA + Acyl-carrier protein <=> CoA + Malonyl-[acyl-carrier protein] (R01626, EC 2.3.1.39). Catalysed by [acyl-carrier-protein] S-malonyltransferase: KPL76_12120.
Step 3: From the substrate of step 1: Acetyl-CoA <=> Acetyl-[acyl-carrier protein]. Reaction R01624. No gene is listed for this step.
Step 4: Acetyl-[acyl-carrier protein] + Malonyl-[acyl-carrier protein] <=> Acetoacetyl-[acp]. Acetyl-[acyl-carrier protein] + Malonyl-[acyl-carrier protein] <=> Acetoacetyl-[acp] + CO2 + Acyl-carrier protein (R04355, EC 2.3.1.179). Catalysed by 3-oxoacyl-[acyl-carrier-protein] synthase II: KPL76_12135.
  Alternative to steps 3-4: Acetyl-CoA + Malonyl-[acyl-carrier protein] <=> Acetoacetyl-[acp]. Acetyl-CoA + Malonyl-[acyl-carrier protein] <=> Acetoacetyl-[acp] + CoA + CO2 (R10707, EC 2.3.1.180). Catalysed by 3-oxoacyl-[acyl-carrier-protein] synthase III: KPL76_12125.

[Molybdenum cofactor biosynthesis, GTP => molybdenum cofactor (module M00880, partly present)]
Step 1: GTP <=> (8S)-3',8-Cyclo-7,8-dihydroguanosine 5'-triphosphate. GTP + S-Adenosyl-L-methionine + Reduced acceptor <=> (8S)-3',8-Cyclo-7,8-dihydroguanosine 5'-triphosphate + 5'-Deoxyadenosine + L-Methionine + Acceptor (R09394, EC 4.1.99.22). Catalysed by GTP 3',8-cyclase: moaA (KPL76_08455).
Step 2: (8S)-3',8-Cyclo-7,8-dihydroguanosine 5'-triphosphate <=> Precursor Z. (8S)-3',8-Cyclo-7,8-dihydroguanosine 5'-triphosphate + H2O <=> Precursor Z + Diphosphate (R11372, EC 4.6.1.17). Catalysed by cyclic pyranopterin monophosphate synthase: moaC (KPL76_08445).
Step 3: Precursor Z <=> Molybdopterin. Precursor Z + 2 Thiocarboxy-[sulfur-carrier protein] <=> Molybdopterin + 2 Sulfur-carrier protein (R09395, EC 2.8.1.12). Catalysed by molybdopterin synthase catalytic subunit: KPL76_08435.
Step 4: Molybdopterin <=> Adenylated molybdopterin. Reaction R09726. No gene is listed for this step.
Step 5: Adenylated molybdopterin <=> Molybdoenzyme molybdenum cofactor. Adenylated molybdopterin + Molybdate <=> Molybdoenzyme molybdenum cofactor + AMP + H2O (R09735, EC 2.10.1.1). Catalysed by molybdopterin molybdotransferase: KPL76_01490, KPL76_08450.

[Proline metabolism (module M00972, partly present)]
Step 1: L-Ornithine <=> L-Glutamate 5-semialdehyde. L-Ornithine + 2-Oxoglutarate <=> L-Glutamate 5-semialdehyde + L-Glutamate (R00667, EC 2.6.1.13). Catalysed by ornithine--oxo-acid transaminase: rocD (KPL76_04120).
Step 2: L-Glutamate 5-semialdehyde <=> (S)-1-Pyrroline-5-carboxylate. L-Glutamate 5-semialdehyde <=> (S)-1-Pyrroline-5-carboxylate + H2O (R03314). Non-enzymatic.
Step 3: (S)-1-Pyrroline-5-carboxylate <=> L-Proline. L-Proline + NAD+ <=> (S)-1-Pyrroline-5-carboxylate + NADH + H+ (R01248, EC 1.5.1.2). Catalysed by pyrroline-5-carboxylate reductase: proC. Alternatively: Reaction R01251 (proC), as in step 4 of module M00015.
Step 4: L-Proline <=> (S)-1-Pyrroline-5-carboxylate. Reaction R01253 (KPL76_04140, KPL76_07840), as in step 1 of module M00970.

[Adenine ribonucleotide degradation, AMP => Urate (module M00958, partly present)]
Step 1: AMP <=> IMP. Reaction R00181. No gene is listed for this step.
Step 2: IMP <=> Inosine. IMP + H2O <=> Inosine + Orthophosphate (R01126, EC 3.1.3.5). Catalysed by 5'-nucleotidase: KPL76_05185.
Step 3: From the substrate of step 1: AMP <=> Adenosine. AMP + H2O <=> Adenosine + Orthophosphate (R00183, EC 3.1.3.5). Catalysed by 5'-nucleotidase: KPL76_05185.
Step 4: Adenosine <=> Inosine. Adenosine + H2O <=> Inosine + Ammonia (R01560, EC 3.5.4.4). Catalysed by adenosine deaminase: KPL76_06520, add (KPL76_07860).
Step 5: Inosine <=> Hypoxanthine. Inosine + Orthophosphate <=> Hypoxanthine + alpha-D-Ribose 1-phosphate (R01863, EC 2.4.2.1). Catalysed by purine-nucleoside phosphorylase: KPL76_06545.
Step 6: Hypoxanthine <=> Xanthine. Reaction R01768 or R01769. No gene is listed for this step.
Step 7: Xanthine <=> Urate. Reaction R02103 or R02107. No gene is listed for this step.

[Phenylalanine biosynthesis, chorismate => phenylpyruvate => phenylalanine (module M00024, partly present)]
Step 1: Chorismate <=> Prephenate (R01715, EC 5.4.99.5). Catalysed by chorismate mutase: KPL76_05330.
Step 2: Prephenate <=> Phenylpyruvate. Prephenate <=> Phenylpyruvate + H2O + CO2 (R01373, EC 4.2.1.51). Catalysed by prephenate dehydratase: pheA (KPL76_04010).
Step 3: Phenylpyruvate <=> L-Phenylalanine. L-Phenylalanine + 2-Oxoglutarate <=> Phenylpyruvate + L-Glutamate (R00694, EC 2.6.1.1, 2.6.1.9). Catalysed by aspartate aminotransferase: KPL76_02440; histidinol-phosphate aminotransferase: KPL76_04445, KPL76_09810.

[Tyrosine biosynthesis, chorismate => HPP => tyrosine (module M00025, partly present)]
Step 1: Chorismate <=> Prephenate. Reaction R01715 (KPL76_05330), as in step 1 of module M00024.
Step 2: Prephenate <=> 3-(4-Hydroxyphenyl)pyruvate. Prephenate + NAD+ <=> 3-(4-Hydroxyphenyl)pyruvate + CO2 + NADH + H+ (R01728, EC 1.3.1.12). Catalysed by prephenate dehydrogenase: KPL76_10005.
Step 3: 3-(4-Hydroxyphenyl)pyruvate <=> L-Tyrosine. L-Tyrosine + 2-Oxoglutarate <=> 3-(4-Hydroxyphenyl)pyruvate + L-Glutamate (R00734, EC 2.6.1.1, 2.6.1.9). Catalysed by aspartate aminotransferase: KPL76_02440; histidinol-phosphate aminotransferase: KPL76_04445, KPL76_09810.

[C1-unit interconversion, prokaryotes (module M00140, partly present)]
Step 1: Tetrahydrofolate <=> 5,10-Methylenetetrahydrofolate. 5,10-Methylenetetrahydrofolate + Glycine + H2O <=> Tetrahydrofolate + L-Serine (R00945, EC 2.1.2.1). Catalysed by glycine hydroxymethyltransferase: KPL76_00520.
Step 2: 5,10-Methylenetetrahydrofolate <=> 5,10-Methenyltetrahydrofolate. 5,10-Methylenetetrahydrofolate + NADP+ <=> 5,10-Methenyltetrahydrofolate + NADPH (R01220, EC 1.5.1.5). Catalysed by methylenetetrahydrofolate dehydrogenase (NADP+) / methenyltetrahydrofolate cyclohydrolase: folD (KPL76_06385).
Step 3: 5,10-Methenyltetrahydrofolate <=> 10-Formyltetrahydrofolate. 5,10-Methenyltetrahydrofolate + H2O <=> 10-Formyltetrahydrofolate + H+ (R01655, EC 3.5.4.9). Catalysed by methylenetetrahydrofolate dehydrogenase (NADP+) / methenyltetrahydrofolate cyclohydrolase: folD.
Step 4: 10-Formyltetrahydrofolate <=> Tetrahydrofolate. Reaction R00943. No gene is listed for this step.

[Isoleucine biosynthesis, pyruvate => 2-oxobutanoate (module M00535, partly present)]
Step 1: Pyruvate <=> (R)-2-Methylmalate. Reaction R07399. No gene is listed for this step.
Step 2: (R)-2-Methylmalate <=> 2-Methylmaleate. (R)-2-Methylmalate <=> 2-Methylmaleate + H2O (R03896, EC 4.2.1.35). Catalysed by 3-isopropylmalate/(R)-2-methylmalate dehydratase large subunit: leuC; 3-isopropylmalate/(R)-2-methylmalate dehydratase small subunit: leuD.
Step 3: 2-Methylmaleate <=> D-erythro-3-Methylmalate. 2-Methylmaleate + H2O <=> D-erythro-3-Methylmalate (R03898, EC 4.2.1.35). Catalysed by 3-isopropylmalate/(R)-2-methylmalate dehydratase large subunit: leuC; 3-isopropylmalate/(R)-2-methylmalate dehydratase small subunit: leuD.
Step 4: D-erythro-3-Methylmalate <=> 2-Oxobutanoate. 2-Oxobutanoate + CO2 + NADH + H+ <=> D-erythro-3-Methylmalate + NAD+ (R00994, EC 1.1.1.85). Catalysed by 3-isopropylmalate dehydrogenase: KPL76_07045.

[Cysteine biosynthesis, methionine => cysteine (module M00609, partly present)]
Step 1: L-Methionine <=> S-Adenosyl-L-methionine. Reaction R00177 (metK), as in step 1 of module M00035.
Step 2: S-Adenosyl-L-methionine <=> S-Adenosyl-L-homocysteine. Reaction R10404. No gene is listed for this step.
Step 3: S-Adenosyl-L-homocysteine <=> S-Ribosyl-L-homocysteine. S-Adenosyl-L-homocysteine + H2O <=> S-Ribosyl-L-homocysteine + Adenine (R00194, EC 3.2.2.9). Catalysed by adenosylhomocysteine nucleosidase: KPL76_03710.
Step 4: S-Ribosyl-L-homocysteine <=> L-Homocysteine. S-Ribosyl-L-homocysteine <=> (S)-4,5-Dihydroxypentane-2,3-dione + L-Homocysteine (R01291, EC 4.4.1.21). Catalysed by S-ribosylhomocysteine lyase: KPL76_03715.
Step 5: L-Homocysteine <=> L-Cystathionine. Reaction R10305. No gene is listed for this step.
Step 6: L-Cystathionine <=> L-Cysteine. Reaction R01001. No gene is listed for this step.

[Guanine ribonucleotide degradation, GMP => Urate (module M00959, partly present)]
Step 1: GMP <=> Guanosine. GMP + H2O <=> Guanosine + Orthophosphate (R01227, EC 3.1.3.5). Catalysed by 5'-nucleotidase: KPL76_05185.
Step 2: Guanosine <=> Guanine. Guanosine + Orthophosphate <=> Guanine + alpha-D-Ribose 1-phosphate (R02147, EC 2.4.2.1). Catalysed by purine-nucleoside phosphorylase: KPL76_06545.
Step 3: Guanine <=> Xanthine. Guanine + H2O <=> Xanthine + Ammonia (R01676, EC 3.5.4.3). Catalysed by guanine deaminase: guaD (KPL76_14150).
Step 4: Xanthine <=> Urate. Reaction R02103 or R02107. No gene is listed for this step.

[Glycogen degradation, glycogen => glucose-6P (module M00855, partly present)]
Step 1: Starch <=> D-Glucose 1-phosphate. Starch + Orthophosphate <=> Amylose + D-Glucose 1-phosphate (R02111, EC 2.4.1.1). Catalysed by glycogen phosphorylase: glgP (KPL76_08660); glycogen debranching enzyme: glgX (KPL76_08665).
Step 2: D-Glucose 1-phosphate <=> D-Glucose 6-phosphate (R08639, EC 5.4.2.2). Catalysed by phosphoglucomutase: pgm.

[Further reactions]
  Acetoacetyl-[acp] <=> (3R)-3-Hydroxybutanoyl-[acyl-carrier protein]. (3R)-3-Hydroxybutanoyl-[acyl-carrier protein] + NADP+ <=> Acetoacetyl-[acp] + NADPH + H+ (R04533, EC 1.1.1.100). Catalysed by 3-oxoacyl-[acyl-carrier protein] reductase: fabG (KPL76_11050).
  Butyryl-[acp] + Malonyl-[acyl-carrier protein] <=> 3-Oxohexanoyl-[acp]. Butyryl-[acp] + Malonyl-[acyl-carrier protein] <=> 3-Oxohexanoyl-[acp] + CO2 + Acyl-carrier protein (R04952, EC 2.3.1.179). Catalysed by 3-oxoacyl-[acyl-carrier-protein] synthase II: KPL76_12135.
  3-Oxohexanoyl-[acp] <=> (3R)-3-Hydroxyhexanoyl-[acyl-carrier protein]. (3R)-3-Hydroxyhexanoyl-[acyl-carrier protein] + NADP+ <=> 3-Oxohexanoyl-[acp] + NADPH + H+ (R04953, EC 1.1.1.100). Catalysed by 3-oxoacyl-[acyl-carrier protein] reductase: fabG.
  Hexanoyl-[acp] + Malonyl-[acyl-carrier protein] <=> 3-Oxooctanoyl-[acp]. Hexanoyl-[acp] + Malonyl-[acyl-carrier protein] <=> 3-Oxooctanoyl-[acp] + CO2 + Acyl-carrier protein (R04957, EC 2.3.1.179). Catalysed by 3-oxoacyl-[acyl-carrier-protein] synthase II: KPL76_12135.
  3-Oxooctanoyl-[acp] <=> (3R)-3-Hydroxyoctanoyl-[acyl-carrier protein]. (3R)-3-Hydroxyoctanoyl-[acyl-carrier protein] + NADP+ <=> 3-Oxooctanoyl-[acp] + NADPH + H+ (R04536, EC 1.1.1.100). Catalysed by 3-oxoacyl-[acyl-carrier protein] reductase: fabG.
  Octanoyl-[acp] + Malonyl-[acyl-carrier protein] <=> 3-Oxodecanoyl-[acp]. Octanoyl-[acp] + Malonyl-[acyl-carrier protein] <=> 3-Oxodecanoyl-[acp] + CO2 + Acyl-carrier protein (R04960, EC 2.3.1.179). Catalysed by 3-oxoacyl-[acyl-carrier-protein] synthase II: KPL76_12135.
  3-Oxodecanoyl-[acp] <=> (3R)-3-Hydroxydecanoyl-[acyl-carrier protein]. (3R)-3-Hydroxydecanoyl-[acyl-carrier protein] + NADP+ <=> 3-Oxodecanoyl-[acp] + NADPH (R04534, EC 1.1.1.100). Catalysed by 3-oxoacyl-[acyl-carrier protein] reductase: fabG.
  Decanoyl-[acp] + Malonyl-[acyl-carrier protein] <=> 3-Oxododecanoyl-[acp]. Decanoyl-[acp] + Malonyl-[acyl-carrier protein] <=> 3-Oxododecanoyl-[acp] + CO2 + Acyl-carrier protein (R04963, EC 2.3.1.179). Catalysed by 3-oxoacyl-[acyl-carrier-protein] synthase II: KPL76_12135.
  3-Oxododecanoyl-[acp] <=> (3R)-3-Hydroxydodecanoyl-[acyl-carrier protein]. (3R)-3-Hydroxydodecanoyl-[acyl-carrier protein] + NADP+ <=> 3-Oxododecanoyl-[acp] + NADPH + H+ (R04964, EC 1.1.1.100). Catalysed by 3-oxoacyl-[acyl-carrier protein] reductase: fabG.
  Dodecanoyl-[acyl-carrier protein] + Malonyl-[acyl-carrier protein] <=> 3-Oxotetradecanoyl-[acp]. Dodecanoyl-[acyl-carrier protein] + Malonyl-[acyl-carrier protein] <=> 3-Oxotetradecanoyl-[acp] + CO2 + Acyl-carrier protein (R04726, EC 2.3.1.179). Catalysed by 3-oxoacyl-[acyl-carrier-protein] synthase II: KPL76_12135.
  3-Oxotetradecanoyl-[acp] <=> (3R)-3-Hydroxytetradecanoyl-[acyl-carrier protein]. (3R)-3-Hydroxytetradecanoyl-[acyl-carrier protein] + NADP+ <=> 3-Oxotetradecanoyl-[acp] + NADPH + H+ (R04566, EC 1.1.1.100). Catalysed by 3-oxoacyl-[acyl-carrier protein] reductase: fabG.
  Tetradecanoyl-[acp] + Malonyl-[acyl-carrier protein] <=> 3-Oxohexadecanoyl-[acp]. Tetradecanoyl-[acp] + Malonyl-[acyl-carrier protein] <=> 3-Oxohexadecanoyl-[acp] + CO2 + Acyl-carrier protein (R04968, EC 2.3.1.179). Catalysed by 3-oxoacyl-[acyl-carrier-protein] synthase II: KPL76_12135.
  3-Oxohexadecanoyl-[acp] <=> (3R)-3-Hydroxypalmitoyl-[acyl-carrier protein]. (3R)-3-Hydroxypalmitoyl-[acyl-carrier protein] + NADP+ <=> 3-Oxohexadecanoyl-[acp] + NADPH + H+ (R04543, EC 1.1.1.100). Catalysed by 3-oxoacyl-[acyl-carrier protein] reductase: fabG.
  Propenoyl-CoA <=> Propanoyl-CoA. Propanoyl-CoA + NADP+ <=> Propenoyl-CoA + NADPH + H+ (R00919, EC 1.3.1.-). Catalysed by acrylyl-CoA reductase (NADPH): KPL76_04860.
